One subsystem of Faecimonas_gallistercoris_corn_gapFilled_adapted (ParkinsonLab/Chicken_microbiome), a genome-scale metabolic model of an organism or community that the file does not name: 5 reactions and 12 genes.

reaction | equation | compartment | EC | gene rule | PMID
ATP phosphohydrolase (protein-secreting) | H2O + ATP → Phosphate + H+ + ADP | cytosol | 7.6.2.2, 3.6.3.44 | k141_293_145_1221 and (k141_299_15018_16118 or k141_299_12637_13518 or k141_313_49879_48308 or k141_365_1483_41 or k141_367_13025_13753 or k141_371_4475_6013 or k141_388_43226_43933 or k141_403_9318_11294) and k141_313_48300_46486 and k141_401_16431_19205 | -
Teichoic acid (unsubstituted) export | Prenol-45n teichoic acid + Peptidoglycan polymer (n-1 subunits) ⇌ H+ + Undecaprenylphosphate + glycerol teichoic acid (n=45), linked, unsubstituted | cytosol | 7.5.2.4, 3.6.3.40 | k141_388_43226_43933 | -
UDP-N-acetyl-D-glucosamine:undecaprenyl-phosphate N-acetyl-D-glucosamine phosphotransferase | UDP-N-acetylglucosamine + Undecaprenylphosphate ⇌ UMP + Undecaprenyl diphospho N-acetyl-glucosamine | cytosol | 2.7.8.33 | k141_117_5383_4529 | -
Teichoic acid (glucose substituted) export | Peptidoglycan polymer (n-1 subunits) + Prenol-45n teichoic acid-glucose substituted ⇌ H+ + Undecaprenylphosphate + glycerol teichoic acid (n=45), linked, glucose substituted | cytosol | 7.5.2.4, 3.6.3.40 | k141_388_43226_43933 | -
Teichoic acid (D-alanine substituted) export | Peptidoglycan polymer (n-1 subunits) + Prenol-45n teichoic acid-alanine substituted ⇌ H+ + Undecaprenylphosphate + glycerol teichoic acid (n=45), linked, D-ala substituted | cytosol | 7.5.2.4, 3.6.3.40 | k141_388_43226_43933 | -

Genes: k141_293_145_1221, k141_299_15018_16118, k141_299_12637_13518, k141_313_49879_48308, k141_365_1483_41, k141_367_13025_13753, k141_371_4475_6013, k141_388_43226_43933, k141_403_9318_11294, k141_313_48300_46486, k141_401_16431_19205, k141_117_5383_4529

Subsystem: poly(ribitol phosphate) wall teichoic acid biosynthesis II (S. aureus)